Organism: Bos taurus
Category: Metabolite Pathway / Metabolic
Propagated by homology from SMP0016336

Summary
A triglyceride (TG, triacylglycerol, TAG, or triacylglyceride) is an ester derived from glycerol and three fatty acids. Triglycerides are the main constituents of body fat in humans and other animals, as well as vegetable fat. They are also present in the blood to enable the bidirectional transference of adipose fat and blood glucose from the liver, and are a major component of human skin oils. (Wikipedia) De novo biosynthesis of triglycerides is also known as the phosphatidic acid pathway, and it is mainly associated with the liver and adipose tissue. All membrane-localized enzymes are coloured dark green in the image. First, dihydroxyacetone phosphate (or glycerone phosphate) from glycolysis is used by the cytosolic enzyme glycerol-3-phosphate dehydrogenase [NAD(+)] to synthesize sn-glycerol 3-phosphate. Second, the mitochondrial outer membrane enzyme glycerol-3-phosphate acyltransferase esterifies an acyl-group to the sn-1 position of sn-glycerol 3-phosphate to form 1-acyl-sn-glycerol 3-phosphate (lysophosphatidic acid or LPA). The next three steps are localized to the endoplasmic reticulum membrane. The enzyme 1-acyl-sn-glycerol-3-phosphate acyltransferase converts LPA into phosphatidic acid (1,2-diacyl-sn-glycerol 3-phosphate) by esterifying an acyl-group to the sn-2 position of the glycerol backbone. Next, magnesium-dependent phosphatidate phosphatase catalyzes the conversion of phosphatidic acid into diacylglycerol. Last, the enzyme diacylglycerol O-acyltransferase synthesizes triacylglycerol from diacylglycerol and a fatty acyl-CoA.

Proteins
Glycerol-3-phosphate dehydrogenase [NAD(+)], cytoplasmic (GPD1, Q5EA88)

Metabolites
Coenzyme A; DG(14:0/22:0/0:0); Dihydroxyacetone phosphate; Docosanoyl-CoA; Glycerol 3-phosphate; Hydrogen Ion; LysoPA(14:0/0:0); Myristoleoyl-CoA; NAD; NADH; PA(14:0/22:0); Phosphate; Tetradecanoyl-CoA ; TG(14:0/22:0/14:1(9Z)); Water

Reactions among these elements
1. Dihydroxyacetone phosphate + NADH => Glycerol 3-phosphate + NAD; catalysed by Glycerol-3-phosphate dehydrogenase [NAD(+)], cytoplasmic (GPD1)
2. Tetradecanoyl-CoA  + Glycerol 3-phosphate => Coenzyme A + LysoPA(14:0/0:0); catalysed by Glycerol-3-phosphate acyltransferase (GNPAT), glycerol-3-phosphate acyltransferase
3. LysoPA(14:0/0:0) + Docosanoyl-CoA => Coenzyme A + PA(14:0/22:0); catalysed by 1-Acyl-sn-glycerol-3-phosphate acyltransferase (AGPAT1)
4. PA(14:0/22:0) + Water => DG(14:0/22:0/0:0) + Phosphate; catalysed by Phosphatidate phosphatase
5. DG(14:0/22:0/0:0) + Myristoleoyl-CoA => TG(14:0/22:0/14:1(9Z)) + Coenzyme A; catalysed by Diacylglycerol O-acyltransferase

References
PMID 16305752, PMID 16276094, PMID 11860120, PMID 19393038, PMID 11827942, PMID 12077321

Pathway: De Novo Triacylglycerol Biosynthesis TG(14:0/22:0/14:1(9Z)) (SMP0151094)